A KEGG organism pathway
Organism: Methylorubrum extorquens CM4 (Prokaryotes > Bacteria > Alphaproteobacteria > Methylorubrum)
Genes are placed on KEGG's reference pathway by orthology. The organism may not use every step.

Reactions:
  L-Aspartate => 4-Phospho-L-aspartate. ATP + L-Aspartate <=> ADP + 4-Phospho-L-aspartate (R00480, EC 2.7.2.4). Catalysed by aspartate kinase: Mchl_0921.
  Sulfate => Adenylyl sulfate. ATP + Sulfate <=> Diphosphate + Adenylyl sulfate (R00529, EC 2.7.7.4). Catalysed by sulfate adenylyltransferase subunit 1: Mchl_2508; sulfate adenylyltransferase subunit 2: Mchl_2509.
  Pyruvate + L-Aspartate 4-semialdehyde => (2S,4S)-4-Hydroxy-2,3,4,5-tetrahydrodipicolinate. L-Aspartate 4-semialdehyde + Pyruvate <=> (2S,4S)-4-Hydroxy-2,3,4,5-tetrahydrodipicolinate + H2O (R10147, EC 4.3.3.7). Catalysed by 4-hydroxy-tetrahydrodipicolinate synthase: Mchl_0707, Mchl_3515.
  (2S,4S)-4-Hydroxy-2,3,4,5-tetrahydrodipicolinate => 2,3,4,5-Tetrahydrodipicolinate. 2,3,4,5-Tetrahydrodipicolinate + NAD+ + H2O <=> (2S,4S)-4-Hydroxy-2,3,4,5-tetrahydrodipicolinate + NADH + H+ (R04198, EC 1.17.1.8). Catalysed by 4-hydroxy-tetrahydrodipicolinate reductase: Mchl_2730.
  (2S,4S)-4-Hydroxy-2,3,4,5-tetrahydrodipicolinate => 2,3,4,5-Tetrahydrodipicolinate. 2,3,4,5-Tetrahydrodipicolinate + NADP+ + H2O <=> (2S,4S)-4-Hydroxy-2,3,4,5-tetrahydrodipicolinate + NADPH + H+ (R04199, EC 1.17.1.8). Catalysed by 4-hydroxy-tetrahydrodipicolinate reductase: Mchl_2730.

Other genes on the map:
  Mchl_2929: aspartate-semialdehyde dehydrogenase [K00133; EC 1.2.1.11]

This pathway is Monobactam biosynthesis - Methylorubrum extorquens CM4.
KEGG pathway mch00261
Class: Metabolism > Biosynthesis of other secondary metabolites
